A KEGG organism pathway
Organism: Pseudomonas shahriarae (Prokaryotes > Bacteria > other Gammaproteobacteria > Pseudomonas)
The steps and any description are KEGG's general ones. This genome's genes are matched to them by orthology.

Reaction sequence 1
Step 1: D-Fructose 6-phosphate => D-Glucosamine 6-phosphate. L-Glutamine + D-Fructose 6-phosphate <=> L-Glutamate + D-Glucosamine 6-phosphate (R00768, EC 2.6.1.16). Catalysed by glutamine---fructose-6-phosphate transaminase (isomerizing): glmS (HU773_000870), HU773_006270, HU773_012305.
Step 2: D-Glucosamine 6-phosphate => alpha-D-Glucosamine 1-phosphate. alpha-D-Glucosamine 1-phosphate <=> D-Glucosamine 6-phosphate (R02060, EC 5.4.2.10). Catalysed by phosphoglucosamine mutase: glmM (HU773_004645).
Step 3: alpha-D-Glucosamine 1-phosphate => N-Acetyl-alpha-D-glucosamine 1-phosphate. Acetyl-CoA + alpha-D-Glucosamine 1-phosphate <=> CoA + N-Acetyl-alpha-D-glucosamine 1-phosphate (R05332, EC 2.3.1.157). Catalysed by bifunctional UDP-N-acetylglucosamine pyrophosphorylase / glucosamine-1-phosphate N-acetyltransferase: glmU (HU773_000880).
Step 4: N-Acetyl-alpha-D-glucosamine 1-phosphate => UDP-N-acetyl-alpha-D-glucosamine. UTP + N-Acetyl-alpha-D-glucosamine 1-phosphate <=> Diphosphate + UDP-N-acetyl-alpha-D-glucosamine (R00416, EC 2.7.7.23). Catalysed by bifunctional UDP-N-acetylglucosamine pyrophosphorylase / glucosamine-1-phosphate N-acetyltransferase: glmU.
Step 5: UDP-N-acetyl-alpha-D-glucosamine => UDP-N-acetyl-3-(1-carboxyvinyl)-D-glucosamine. Phosphoenolpyruvate + UDP-N-acetyl-alpha-D-glucosamine <=> UDP-N-acetyl-3-(1-carboxyvinyl)-D-glucosamine + Orthophosphate (R00660, EC 2.5.1.7). Catalysed by UDP-N-acetylglucosamine 1-carboxyvinyltransferase: murA (HU773_023360).
Step 6: UDP-N-acetyl-3-(1-carboxyvinyl)-D-glucosamine => UDP-N-acetylmuramate. UDP-N-acetylmuramate + NAD+ <=> UDP-N-acetyl-3-(1-carboxyvinyl)-D-glucosamine + NADH + H+ (R03191, EC 1.3.1.98). Catalysed by UDP-N-acetylmuramate dehydrogenase: murB (HU773_020520). Alternatively: UDP-N-acetylmuramate + NADP+ <=> UDP-N-acetyl-3-(1-carboxyvinyl)-D-glucosamine + NADPH + H+ (R03192, EC 1.3.1.98). Catalysed by UDP-N-acetylmuramate dehydrogenase: murB.

Reaction sequence 2
Step 1: D-Ribulose 5-phosphate => D-Arabinose 5-phosphate. D-Arabinose 5-phosphate <=> D-Ribulose 5-phosphate (R01530, EC 5.3.1.13). Catalysed by arabinose-5-phosphate isomerase: HU773_023395.
Step 2: D-Arabinose 5-phosphate => 3-Deoxy-D-manno-octulosonate 8-phosphate. 3-Deoxy-D-manno-octulosonate 8-phosphate + Orthophosphate <=> Phosphoenolpyruvate + D-Arabinose 5-phosphate + H2O (R03254, EC 2.5.1.55). Catalysed by 2-dehydro-3-deoxyphosphooctonate aldolase (KDO 8-P synthase): kdsA (HU773_006790).
Step 3: 3-Deoxy-D-manno-octulosonate 8-phosphate => 3-Deoxy-D-manno-octulosonate. 3-Deoxy-D-manno-octulosonate 8-phosphate + H2O <=> 3-Deoxy-D-manno-octulosonate + Orthophosphate (R03350, EC 3.1.3.45). Catalysed by 3-deoxy-D-manno-octulosonate 8-phosphate phosphatase (KDO 8-P phosphatase): HU773_023400.
Step 4: 3-Deoxy-D-manno-octulosonate => CMP-3-deoxy-D-manno-octulosonate. CTP + 3-Deoxy-D-manno-octulosonate <=> Diphosphate + CMP-3-deoxy-D-manno-octulosonate (R03351, EC 2.7.7.38). Catalysed by 3-deoxy-manno-octulosonate cytidylyltransferase (CMP-KDO synthetase): kdsB (HU773_020530).

Reaction sequence 3
Step 1: D-Glucose 1-phosphate => dTDP-glucose. dTTP + D-Glucose 1-phosphate <=> Diphosphate + dTDP-glucose (R02328, EC 2.7.7.24). Catalysed by glucose-1-phosphate thymidylyltransferase: rfbA (HU773_002170), rfbA (HU773_009930).
Step 2: dTDP-glucose => dTDP-4-oxo-6-deoxy-D-glucose. dTDP-glucose <=> dTDP-4-oxo-6-deoxy-D-glucose + H2O (R06513, EC 4.2.1.46). Catalysed by dTDP-glucose 4,6-dehydratase: rfbB (HU773_002175).
Step 3: dTDP-4-oxo-6-deoxy-D-glucose <=> dTDP-4-dehydro-beta-L-rhamnose (R06514, EC 5.1.3.13). Catalysed by dTDP-4-dehydrorhamnose 3,5-epimerase: rfbC (HU773_009935).
Step 4: dTDP-4-dehydro-beta-L-rhamnose => dTDP-L-rhamnose. dTDP-L-rhamnose + NADP+ <=> dTDP-4-dehydro-beta-L-rhamnose + NADPH + H+ (R02777, EC 1.1.1.133). Catalysed by dTDP-4-dehydrorhamnose reductase: rfbD (HU773_002165), HU773_024940.

Reaction sequence 4
Step 1: 1,6-Anhydro-N-acetyl-beta-muramate => N-Acetylmuramic acid 6-phosphate. ATP + 1,6-Anhydro-N-acetyl-beta-muramate + H2O <=> ADP + N-Acetylmuramic acid 6-phosphate (R12755, EC 2.7.1.170). Catalysed by anhydro-N-acetylmuramic acid kinase: HU773_025285.
Step 2: N-Acetylmuramic acid 6-phosphate => N-Acetylmuramate. N-Acetylmuramic acid 6-phosphate + H2O <=> N-Acetylmuramate + Orthophosphate (R11785, EC 3.1.3.105). Catalysed by N-acetyl-D-muramate 6-phosphate phosphatase: mupP (HU773_009855).
Step 3: N-Acetylmuramate => N-Acetylmuramic acid alpha-1-phosphate. N-Acetylmuramate + ATP <=> N-Acetylmuramic acid alpha-1-phosphate + ADP (R11024, EC 2.7.1.221). Catalysed by N-acetylmuramate 1-kinase: HU773_025430.
Step 4: N-Acetylmuramic acid alpha-1-phosphate => UDP-N-acetylmuramate. N-Acetylmuramic acid alpha-1-phosphate + UTP <=> UDP-N-acetylmuramate + Diphosphate (R11025, EC 2.7.7.99). Catalysed by N-acetyl-alpha-D-muramate 1-phosphate uridylyltransferase: HU773_025425.

Reaction sequence 5
Step 1: alpha-D-Glucose => alpha-D-Glucose 6-phosphate. ATP + alpha-D-Glucose <=> ADP + alpha-D-Glucose 6-phosphate (R01786, EC 2.7.1.2). Catalysed by glucokinase: HU773_021795.
Step 2: alpha-D-Glucose 6-phosphate => D-Glucose 1-phosphate. D-Glucose 1-phosphate <=> alpha-D-Glucose 6-phosphate (R00959, EC 5.4.2.2). Catalysed by phosphoglucomutase: pgm (HU773_013760); phosphomannomutase / phosphoglucomutase: HU773_000120.
Step 3: D-Glucose 1-phosphate => UDP-glucose. UTP + D-Glucose 1-phosphate <=> Diphosphate + UDP-glucose (R00289, EC 2.7.7.9). Catalysed by UTP--glucose-1-phosphate uridylyltransferase: galU (HU773_012920).

Reaction sequence 6
Step 1: UDP-N-acetyl-alpha-D-glucosamine => UDP-2-acetamido-4-dehydro-2,6-dideoxyglucose. UDP-N-acetyl-alpha-D-glucosamine <=> UDP-2-acetamido-4-dehydro-2,6-dideoxyglucose + H2O (R10266, EC 4.2.1.135). Catalysed by UDP-N-acetylglucosamine 4,6-dehydratase: HU773_009985.
Step 2: UDP-2-acetamido-4-dehydro-2,6-dideoxyglucose => UDP-2-acetamido-2,6-dideoxy-alpha-D-glucose. UDP-2-acetamido-4-dehydro-2,6-dideoxyglucose + NADPH + H+ <=> UDP-2-acetamido-2,6-dideoxy-alpha-D-glucose + NADP+ (R12556, EC 1.1.1.426). Catalysed by UDP-N-acetyl-alpha-D-quinovosamine dehydrogenase: HU773_009975. Alternatively: UDP-2-acetamido-4-dehydro-2,6-dideoxyglucose + NADH + H+ <=> UDP-2-acetamido-2,6-dideoxy-alpha-D-glucose + NAD+ (R12760, EC 1.1.1.426). Catalysed by UDP-N-acetyl-alpha-D-quinovosamine dehydrogenase: HU773_009975.

Reaction sequence 7
Step 1: D-Fructose 6-phosphate <=> D-Mannose 6-phosphate. D-Mannose 6-phosphate <=> D-Fructose 6-phosphate (R00772, EC 5.3.1.8). Catalysed by mannose-1-phosphate guanylyltransferase / mannose-6-phosphate isomerase: HU773_010785, HU773_022890.
Step 2: D-Mannose 6-phosphate <=> D-Mannose 1-phosphate (R01818, EC 5.4.2.8). Catalysed by phosphomannomutase / phosphoglucomutase: HU773_000120.
Step 3: D-Mannose 1-phosphate => GDP-mannose. GTP + D-Mannose 1-phosphate <=> Diphosphate + GDP-mannose (R00885, EC 2.7.7.13). Catalysed by mannose-1-phosphate guanylyltransferase / mannose-6-phosphate isomerase: HU773_010785, HU773_022890.

Reaction sequence 8
Step 1: UDP-N-acetyl-alpha-D-glucosamine <=> UDP-N-acetyl-D-mannosamine (R00420, EC 5.1.3.14). Catalysed by UDP-N-acetylglucosamine 2-epimerase (non-hydrolysing): wecB (HU773_019680).
Step 2: UDP-N-acetyl-D-mannosamine => UDP-N-acetyl-D-mannosaminouronate. UDP-N-acetyl-D-mannosamine + 2 NAD+ + H2O <=> UDP-N-acetyl-D-mannosaminouronate + 2 NADH + 2 H+ (R03317, EC 1.1.1.336). Catalysed by UDP-N-acetyl-D-mannosaminuronic acid dehydrogenase: wecC (HU773_019685).

Reaction sequence 9 (genes listed for only part of it)
Step 1: Sedoheptulose 7-phosphate <=> D-glycero-beta-D-manno-Heptose 7-phosphate (R05645, EC 5.3.1.28). Catalysed by D-sedoheptulose 7-phosphate isomerase: HU773_023115.
Step 2: D-glycero-beta-D-manno-Heptose 7-phosphate => D-glycero-beta-D-manno-Heptose 1,7-bisphosphate. ATP + D-glycero-beta-D-manno-Heptose 7-phosphate <=> ADP + D-glycero-beta-D-manno-Heptose 1,7-bisphosphate (R05646, EC 2.7.1.167). Catalysed by D-beta-D-heptose 7-phosphate kinase / D-beta-D-heptose 1-phosphate adenosyltransferase: hldE (HU773_003095).
Step 3: D-glycero-beta-D-manno-Heptose 1,7-bisphosphate => D-glycero-beta-D-manno-Heptose 1-phosphate. D-glycero-beta-D-manno-Heptose 1,7-bisphosphate + H2O <=> D-glycero-beta-D-manno-Heptose 1-phosphate + Orthophosphate (R05647, EC 3.1.3.82). Catalysed by D-glycero-D-manno-heptose 1,7-bisphosphate phosphatase: gmhB (HU773_001015).
Step 4: D-glycero-beta-D-manno-Heptose 1-phosphate => ADP-D-glycero-beta-D-manno-heptose. ATP + D-glycero-beta-D-manno-Heptose 1-phosphate <=> Diphosphate + ADP-D-glycero-beta-D-manno-heptose (R05644, EC 2.7.7.70). Catalysed by D-beta-D-heptose 7-phosphate kinase / D-beta-D-heptose 1-phosphate adenosyltransferase: hldE.
Step 5: ADP-D-glycero-beta-D-manno-heptose => ADP-L-glycero-beta-D-manno-heptose. Reaction R05176. No gene is listed for this step.

Reaction sequence 10 (genes listed for only part of it)
Step 1: UDP-glucose => UDP-glucuronate. UDP-glucose + H2O + 2 NAD+ <=> UDP-glucuronate + 2 NADH + 2 H+ (R00286, EC 1.1.1.22). Catalysed by UDPglucose 6-dehydrogenase: HU773_014155.
Step 2: UDP-glucuronate => UDP-L-Ara4O. UDP-glucuronate + NAD+ <=> UDP-L-Ara4O + CO2 + NADH + H+ (R07658, EC 1.1.1.305). Catalysed by UDP-4-amino-4-deoxy-L-arabinose formyltransferase / UDP-glucuronic acid dehydrogenase (UDP-4-keto-hexauronic acid decarboxylating): arnA (HU773_014130).
Step 3: UDP-L-Ara4O => UDP-L-Ara4N. Reaction R07659. No gene is listed for this step.
Step 4: UDP-L-Ara4N => UDP-L-Ara4FN. 10-Formyltetrahydrofolate + UDP-L-Ara4N <=> Tetrahydrofolate + UDP-L-Ara4FN (R07660, EC 2.1.2.13). Catalysed by UDP-4-amino-4-deoxy-L-arabinose formyltransferase / UDP-glucuronic acid dehydrogenase (UDP-4-keto-hexauronic acid decarboxylating): arnA.
Step 5: UDP-L-Ara4FN => Undecaprenyl phosphate alpha-L-Ara4FN. UDP-L-Ara4FN + di-trans,poly-cis-Undecaprenyl phosphate <=> Undecaprenyl phosphate alpha-L-Ara4FN + UDP (R07661, EC 2.4.2.53). Catalysed by undecaprenyl-phosphate 4-deoxy-4-formamido-L-arabinose transferase: arnC (HU773_014125).
Step 6: Undecaprenyl phosphate alpha-L-Ara4FN => Undecaprenyl phosphate alpha-L-Ara4N. Undecaprenyl phosphate alpha-L-Ara4FN + H2O <=> Undecaprenyl phosphate alpha-L-Ara4N + Formate (R07662, EC 3.5.1.-). Catalysed by undecaprenyl phosphate-alpha-L-ara4FN deformylase: HU773_014135.

Reaction sequence 11 (genes listed for only part of it)
Step 1: Sedoheptulose 7-phosphate <=> D-glycero-alpha-D-manno-Heptose 7-phosphate (R09769, EC 5.3.1.28). Catalysed by D-sedoheptulose 7-phosphate isomerase: HU773_023115.
Step 2: D-glycero-alpha-D-manno-Heptose 7-phosphate => D-glycero-alpha-D-manno-Heptose 1,7-bisphosphate. Reaction R09770. No gene is listed for this step.
Step 3: D-glycero-alpha-D-manno-Heptose 1,7-bisphosphate => D-glycero-alpha-D-manno-Heptose 1-phosphate. D-glycero-alpha-D-manno-Heptose 1,7-bisphosphate + H2O <=> D-glycero-alpha-D-manno-Heptose 1-phosphate + Orthophosphate (R09771, EC 3.1.3.83). Catalysed by D-glycero-D-manno-heptose 1,7-bisphosphate phosphatase: gmhB.
Step 4: D-glycero-alpha-D-manno-Heptose 1-phosphate => GDP-D-glycero-alpha-D-manno-heptose. Reaction R09772. No gene is listed for this step.

Further reactions
CDP-4-dehydro-6-deoxy-D-glucose => CDP-4-dehydro-3,6-dideoxy-D-glucose. CDP-4-dehydro-3,6-dideoxy-D-glucose + NAD+ + H2O <=> CDP-4-dehydro-6-deoxy-D-glucose + NADH + H+ (R03391, EC 1.17.1.1). Catalysed by CDP-4-dehydro-6-deoxyglucose reductase, E3: HU773_026990.
CDP-4-dehydro-6-deoxy-D-glucose => CDP-4-dehydro-3,6-dideoxy-D-glucose. CDP-4-dehydro-3,6-dideoxy-D-glucose + NADP+ + H2O <=> CDP-4-dehydro-6-deoxy-D-glucose + NADPH + H+ (R03392, EC 1.17.1.1). Catalysed by CDP-4-dehydro-6-deoxyglucose reductase, E3: HU773_026990.
UDP-glucose <=> UDP-alpha-D-galactose (R00291, EC 5.1.3.2). Catalysed by UDP-glucose 4-epimerase: HU773_003100.
GDP-mannose => GDP-D-mannuronate. GDP-mannose + H2O + 2 NAD+ <=> GDP-D-mannuronate + 2 NADH + 2 H+ (R00880, EC 1.1.1.132). Catalysed by GDP-mannose 6-dehydrogenase: HU773_022835.
alpha-D-Glucose 6-phosphate <=> D-Fructose 6-phosphate (R13199, EC 5.3.1.9). Catalysed by glucose-6-phosphate isomerase: pgi (HU773_004730).
N-Acetyl-D-glucosamine => N-Acetyl-alpha-D-glucosamine 1-phosphate. N-Acetyl-D-glucosamine + ATP <=> N-Acetyl-alpha-D-glucosamine 1-phosphate + ADP (R08968, EC 2.7.1.162, 2.7.1.-). Catalysed by N-acetylmuramate 1-kinase: HU773_025430.
D-Fructose => D-Fructose 6-phosphate. ATP + D-Fructose <=> ADP + D-Fructose 6-phosphate (R00760, EC 2.7.1.4). Catalysed by fructokinase: HU773_014415.

The pathway described above: Biosynthesis of nucleotide sugars - Pseudomonas shahriarae
KEGG pathway pshh01250
Class: Pathway map

Modules complete in this genome
CMP-KDO biosynthesis, ribulose-5P => CMP-KDO (M00063)
UDP-Glc biosynthesis, Glc => UDP-Glc (M00549)
dTDP-L-Rha biosynthesis, Glc-1P => dTDP-L-Rha (M00793)
UDP-GlcNAc biosynthesis, prokaryotes, Fru-6P => UDP-GlcNAc (M00909)
UDP-MurNAc biosynthesis, Fru-6P => UDP-MurNAc (M00995)
UDP-QuiNAc biosynthesis, UDP-GlcNAc => UDP-QuiNAc (M01009)
UDP-ManNAcA biosynthesis, UDP-GlcNAc => UDP-ManNAcA (M01014)
UDP-MurNAc biosynthesis, anhMurNAc => UDP-MurNAc (M00996)
GDP-Man biosynthesis, Fru-6P => GDP-Man (M01000)
